One subsystem of EMBL GEMs Clostridium saccharolyticum WM1, a genome-scale metabolic model of Clostridium saccharolyticum WM1: 3 reactions and 2 genes.
The model file names no subsystems; reactions are grouped by the subsystem or pathway that their identifiers have in BiGG, VMH, KEGG or MetaCyc, so a group may be only a fragment of its pathway.

1. Isobutyryl-CoA mutase, EC 5.4.99.13
   Butanoyl-CoA ⇌ Isobutyryl-CoA  (cytosol)

2. Inositol 2-dehydrogenase, EC 1.1.1.18
   Myo-Inositol + NAD+ → H+ + NADH + 2-Inosose  (cytosol)
   Genes: WP_013274409.1

3. Pyruvate,phosphate dikinase., EC 2.7.9.1
   ATP + Phosphate + Pyruvate → AMP + H+ + Phosphoenolpyruvate + Diphosphate  (cytosol)
   Genes: WP_013271629.1

Subsystem: Central Metabolism